Lactobacillus paracasei subsp. paracasei Lpp219 (Tjmoutinho/Lactobacillus): Pyrimidine metabolism
Organism: Lacticaseibacillus paracasei subsp. paracasei Lpp219
45 reactions and 42 genes.
The model file names no subsystems; reactions are grouped by the subsystem or pathway that their identifiers have in BiGG, VMH, KEGG or MetaCyc, so a group may be only a fragment of its pathway.

- ATP + CMP + H+ <-> ADP + CDP in the cytosol. ATP:CMP phosphotransferase (EC 2.7.4.14, 2.7.4.25), encoded by 1256196_._3_._peg_._2084.
- CDP + trdrd -> H2O + dCDP + trdox in the cytosol. 2'-Deoxycytidine diphosphate:oxidized-thioredoxin 2'-oxidoreductase (EC 1.17.4.1), encoded by (1256196_._3_._peg_._1515 or 1256196_._3_._peg_._2893) and (1256196_._3_._peg_._1516 or 1256196_._3_._peg_._2894) and (1256196_._3_._peg_._2892 or 1256196_._3_._peg_._623).
- ATP + dCDP <-> ADP + dCTP in the cytosol. ATP:dCDP phosphotransferase (EC 2.7.4.6), encoded by 1256196_._3_._peg_._633.
- 2 H2O + dCTP <-> PPi + NH3 + H+ + dUMP in the cytosol. dCTP aminohydrolase (dUMP-forming) (EC 3.5.4.30), encoded by 1256196_._3_._peg_._2565.
- ATP + Deoxyuridine <-> ADP + H+ + dUMP in the cytosol. ATP:deoxyuridine 5'-phosphotransferase (EC 2.7.1.21), encoded by 1256196_._3_._peg_._1830.
- ATP + H+ + dUMP <-> ADP + dUDP in the cytosol. ATP:dUMP phosphotransferase (EC 2.7.4.4, 2.7.4.9), encoded by 1256196_._3_._peg_._2160.
- ATP + dUDP <-> ADP + dUTP in the cytosol. ATP:dUDP phosphotransferase (EC 2.7.4.6), encoded by 1256196_._3_._peg_._633.
- H2O + dUTP -> PPi + 2 H+ + dUMP in the cytosol. dUTP nucleotidohydrolase (EC 3.6.1.19, 3.6.1.23), encoded by 1256196_._3_._peg_._777 or 1256196_._3_._peg_._292.
- 5-10-Methylenetetrahydrofolate + dUMP -> dTMP + Dihydrofolate in the cytosol. 5,10-Methylenetetrahydrofolate:dUMP C-methyltransferase (EC 2.1.1.45), encoded by 1256196_._3_._peg_._3015.
- ATP + Thymidine <-> ADP + H+ + dTMP in the cytosol. ATP:thymidine 5'-phosphotransferase (EC 2.7.1.21), encoded by 1256196_._3_._peg_._1830.
- ATP + H+ + dTMP <-> ADP + dTDP in the cytosol. ATP:dTMP phosphotransferase (EC 2.7.4.12, 2.7.4.13, 2.7.4.9), encoded by 1256196_._3_._peg_._897.
- ATP + dTDP <-> ADP + TTP in the cytosol. ATP:dTDP phosphotransferase (EC 2.7.4.6), encoded by 1256196_._3_._peg_._633.
- ATP + H+ + dCMP <-> ADP + dCDP in the cytosol. ATP:dCMP phosphotransferase (EC 2.7.4.14, 2.7.4.25), encoded by 1256196_._3_._peg_._2084.
- NADPH + H+ + trdox <-> NADP + trdrd in the cytosol. NADPH:oxidized-thioredoxin oxidoreductase (EC 1.6.4.5, 1.8.1.9), encoded by 1256196_._3_._peg_._2323 or 1256196_._3_._peg_._336.
- CTP + trdrd -> H2O + dCTP + trdox in the cytosol. 2'-Deoxyuridine 5'-triphosphate:oxydized-thioredoxin 2'-oxidoreductase (EC 1.17.4.2), encoded by 1256196_._3_._peg_._2310.
- UTP + trdrd -> H2O + dUTP + trdox in the cytosol. 2'-Deoxyuridine 5'-triphosphate:oxydized-thioredoxin 2'-oxidoreductase (EC 1.17.4.2), encoded by 1256196_._3_._peg_._2310.
- UDP + trdrd -> H2O + dUDP + trdox in the cytosol. 2'-Deoxyuridine 5'-diphosphate:oxidized-thioredoxin 2'-oxidoreductase (EC 1.17.4.1), encoded by (1256196_._3_._peg_._1515 or 1256196_._3_._peg_._2893) and (1256196_._3_._peg_._1516 or 1256196_._3_._peg_._2894) and (1256196_._3_._peg_._2892 or 1256196_._3_._peg_._623).
- ATP + CDP <-> ADP + CTP in the cytosol. ATP:CDP phosphotransferase (EC 2.7.4.6), encoded by 1256196_._3_._peg_._633.
- ATP + NH3 + UTP <-> ADP + Phosphate + CTP + 2 H+ in the cytosol. UTP:ammonia ligase(ADP-forming) (EC 6.3.4.2), encoded by 1256196_._3_._peg_._548 or 1256196_._3_._peg_._114.
- H2O + H+ + dCMP -> NH3 + dUMP in the cytosol. dCMP aminohydrolase (EC 3.5.4.12), encoded by 1256196_._3_._peg_._2045.
- H2O + S-Dihydroorotate <-> H+ + N-Carbamoyl-L-aspartate in the cytosol. (S)-Dihydroorotate amidohydrolase (EC 3.5.2.3), encoded by 1256196_._3_._peg_._1531.
- ITP + Cytidine <-> CMP + H+ + IDP in the cytosol. ITP:cytidine 5'-phosphotransferase (EC 2.7.1.48), encoded by 1256196_._3_._peg_._2084.
- ITP + Uridine <-> H+ + IDP + UMP in the cytosol. ITP:uridine 5'-phosphotransferase (EC 2.7.1.48), encoded by 1256196_._3_._peg_._651.
- GTP + Uridine <-> GDP + H+ + UMP in the cytosol. GTP:uridine 5'-phosphotransferase (EC 2.7.1.48), encoded by 1256196_._3_._peg_._651.
- ATP + H+ + UMP <-> ADP + UDP in the cytosol. ATP:UMP phosphotransferase (EC 2.7.4.14, 2.7.4.22, 2.7.4.4), encoded by 1256196_._3_._peg_._461 or 1256196_._3_._peg_._2160.
- ATP + Uridine <-> ADP + H+ + UMP in the cytosol. ATP:uridine 5'-phosphotransferase (EC 2.7.1.48), encoded by 1256196_._3_._peg_._651.
- GTP + Cytidine <-> GDP + CMP + H+ in the cytosol. GTP:cytidine 5'-phosphotransferase (EC 2.7.1.-, 2.7.1.48), encoded by 1256196_._3_._peg_._651.
- H2O + 2',3'-Cyclic CMP -> H+ + 3'-CMP in the cytosol. 2',3'-Cyclic CMP 3'-nucleotidohydrolase (EC 3.1.4.16), encoded by 1256196_._3_._peg_._2707 or 1256196_._3_._peg_._2735.
- H2O + 2',3'-Cyclic UMP -> H+ + 3'-UMP in the cytosol. 2',3'-Cyclic UMP 3'-nucleotidohydrolase (EC 3.1.4.16), encoded by 1256196_._3_._peg_._2707 or 1256196_._3_._peg_._2735.
- H2O + 2 ATP + L-Glutamine + H2CO3 -> 2 ADP + Phosphate + L-Glutamate + 2 H+ + Carbamoylphosphate in the cytosol. hydrogen-carbonate:L-glutamine amido-ligase (ADP-forming, carbamate-phosphorylating) (EC 6.3.5.5), encoded by 1256196_._3_._peg_._1532 and 1256196_._3_._peg_._1533.
- L-Aspartate + Carbamoylphosphate -> Phosphate + H+ + N-Carbamoyl-L-aspartate in the cytosol. Carbamoyl-phosphate:L-aspartate carbamoyltransferase (EC 2.1.3.2), encoded by 1256196_._3_._peg_._1530.
- ATP + Cytidine <-> ADP + CMP + H+ in the cytosol. ATP:cytidine 5'-phosphotransferase (EC 2.7.1.-, 2.7.1.213, 2.7.1.48), encoded by 1256196_._3_._peg_._651.
- H2O + H+ + Deoxycytidine -> NH3 + Deoxyuridine in the cytosol. Deoxycytidine aminohydrolase (EC 3.5.4.14, 3.5.4.5), encoded by 1256196_._3_._peg_._2565 or 1256196_._3_._peg_._2170.
- Phosphate + Deoxyuridine <-> Uracil + deoxyribose-1-phosphate in the cytosol. deoxyuridine:orthophosphate 2-deoxy-D-ribosyltransferase (EC 2.4.2.1, 2.4.2.23, 2.4.2.3), encoded by 1256196_._3_._peg_._1414 or 1256196_._3_._peg_._1771.
- Uracil + ribose-5-phosphate -> H2O + Pseudouridine 5'-phosphate in the cytosol. uracil hydro-lyase (adding D-ribose 5-phosphate;pseudouridine-5'-phosphate-forming) (EC 3.2.-.-, 4.2.1.70), encoded by 1256196_._3_._peg_._1527 and 1256196_._3_._peg_._2078 and 1256196_._3_._peg_._2371.
- Uracil + PRPP -> PPi + H+ + UMP in the cytosol. UMP:diphosphate phospho-alpha-D-ribosyltransferase (EC 2.4.2.9), encoded by 1256196_._3_._peg_._1528 and 1256196_._3_._peg_._1825.
- Phosphate + Uridine <-> Uracil + Ribose 1-phosphate in the cytosol. Uridine:phosphate alpha-D-ribosyltransferase (EC 2.4.2.2, 2.4.2.3), encoded by 1256196_._3_._peg_._1771.
- Phosphate + Cytidine <-> Cytosine + Ribose 1-phosphate in the cytosol. Cytidine:orthophosphate alpha-D-ribosyltransferase (EC 2.4.2.2), encoded by 1256196_._3_._peg_._1771.
- O2 + S-Dihydroorotate -> H2O2 + Orotate in the cytosol. (S)-dihydroorotate:fumarate oxidoreductase (EC 1.3.3.1, 1.3.98.1), encoded by 1256196_._3_._peg_._1693.
- PRPP + Orotate -> PPi + H+ + Orotidylic acid in the cytosol. Orotidine-5'-phosphate:diphosphate phospho-alpha-D-ribosyl-transferase (EC 2.4.2.10), encoded by 1256196_._3_._peg_._1538 or 1256196_._3_._peg_._1236.
- H+ + Orotidylic acid -> CO2 + UMP in the cytosol. orotidine-5'-phosphate carboxy-lyase (UMP-forming) (EC 4.1.1.23), encoded by 1256196_._3_._peg_._1536 or 1256196_._3_._peg_._1537.
- H2O + H+ + Cytidine -> NH3 + Uridine in the cytosol. Cytidine aminohydrolase (EC 3.5.4.5), encoded by 1256196_._3_._peg_._2565 or 1256196_._3_._peg_._2170.
- ATP + UDP <-> ADP + UTP in the cytosol. ATP:UDP phosphotransferase (EC 2.7.4.6), encoded by 1256196_._3_._peg_._633.
- H2O + ATP + L-Glutamine + UTP -> ADP + Phosphate + L-Glutamate + CTP + 2 H+ in the cytosol. UTP:L-glutamine amido-ligase (ADP-forming) (EC 6.3.4.2), encoded by 1256196_._3_._peg_._548 or 1256196_._3_._peg_._114.
- UTP + Cytidine <-> UDP + CMP + H+ in the cytosol. UTP:cytidine 5'-phosphotransferase (EC 2.7.1.48), encoded by 1256196_._3_._peg_._651.